GCA_002959915.1 (dienerlab/2026_strain_course): ethanol degradation I
Organism: an organism or community that the file does not name
18 reactions and 2 genes.

1. Ethanol:NAD+ oxidoreductase (rxn00543_c0), EC 1.1.1.1
   NAD + Ethanol <=> H+ + NADH + Acetaldehyde  (cytosol)
   Genes: PPDE01000009_1_109
   KEGG R00754; MetaNetX MNXR95725

2. Glycerol:NAD+ oxidoreductase (rxn00763_c0), EC 1.1.1.21
   NAD + Glycerol <=> H+ + NADH + D-Glyceraldehyde  (cytosol)
   Genes: PPDE01000003_1_46 or PPDE01000009_1_109
   KEGG R01036; MetaNetX MNXR95709

3. Retinol:NAD+ oxidoreductase (rxn01530_c0), EC 1.1.1.1
   NAD + Retinol <=> H+ + NADH + Retinal  (cytosol)
   Genes: PPDE01000009_1_109
   KEGG R02124; MetaNetX MNXR103439

4. (R)-Mevalonate:NAD+ oxidoreductase (rxn01608_c0), EC 1.1.1.1
   NADH + Mevaldate => NAD + Mevalonic acid  (cytosol)
   Genes: PPDE01000009_1_109
   KEGG R02246; MetaNetX MNXR107403

5. Propane-1,3-diol:NAD+ 1-oxidoreductase (rxn01710_c0), EC 1.1.1.1
   H+ + NADH + Propanal <=> NAD + Optal  (cytosol)
   Genes: PPDE01000009_1_109
   KEGG R02377; MetaNetX MNXR95727

6. Phenylethylalcohol:NAD+ oxidoreductase (rxn01902_c0), EC 1.1.1.1
   NAD + 2-phenylethanol <=> H+ + NADH + alpha-Tolualdehyde  (cytosol)
   Genes: PPDE01000009_1_109
   KEGG R02611; MetaNetX MNXR95722

7. 4-Hydroxyphenylethanol:NAD+ oxidoreductase (rxn02996_c0), EC 1.1.1.1
   NAD + Tyrosol <=> H+ + NADH + 4-Hydroxyphenylacetaldehyde  (cytosol)
   Genes: PPDE01000009_1_109
   KEGG R04304; MetaNetX MNXR108795

8. rxn03282 (rxn03282_c0), EC 1.1.1.1
   NAD + 5beta-Cholestane-3alpha,7alpha,26-triol <=> H+ + NADH + 3alpha,7alpha-Dihydroxy-5beta-cholestan-26-al  (cytosol)
   Genes: PPDE01000009_1_109
   KEGG R04805; MetaNetX MNXR109129

9. 3,4-Dihydroxyphenylethyleneglycol:NAD+ oxidoreductase (rxn03333_c0), EC 1.1.1.1
   NAD + 3,4-Dihydroxyphenylethyleneglycol <=> H+ + NADH + 3,4-Dihydroxymandelaldehyde  (cytosol)
   Genes: PPDE01000009_1_109
   KEGG R04880; MetaNetX MNXR94833

10. 3-Methylbutanol:NAD(P) oxidoreductase (rxn03955_c0), EC 1.1.1.1
   NAD + Isoamyl alcohol <=> H+ + NADH + 3-Methylbutanal  (cytosol)
   Genes: PPDE01000009_1_109
   MetaNetX MNXR95720

11. 1-hydroxymethylnaphthalene:NAD+ oxidoreductase (rxn04726_c0), EC 1.1.1.1
   NAD + 1-Naphthalenemethanol <=> H+ + NADH + 1-Naphthaldehyde  (cytosol)
   Genes: PPDE01000009_1_109
   KEGG R06917; MetaNetX MNXR110642

12. (2-naphthyl)methanol:NAD+ oxidoreductase (rxn04736_c0), EC 1.1.1.1
   NAD + (2-Naphthyl)methanol <=> H+ + NADH + 2-Naphthaldehyde  (cytosol)
   Genes: PPDE01000009_1_109
   KEGG R06927; MetaNetX MNXR110652

13. Trichloroethanol:NAD+ oxidoreductase (rxn04908_c0), EC 1.1.1.1
   H+ + NADH + Chloral hydrate => H2O + NAD + Trichloroethanol  (cytosol)
   Genes: PPDE01000009_1_109
   KEGG R07105; MetaNetX MNXR110813

14. alcophosphamide:NAD+ oxidoreductase (rxn11809_c0), EC 1.1.1.1
   H+ + NADH + Aldophosphamide <=> NAD + Alcophosphamide  (cytosol)
   Genes: PPDE01000009_1_109
   KEGG R08281; MetaNetX MNXR111836

15. 2-phenyl-1,3-propanediol monocarbamate:NAD+ oxidoreductase (rxn11834_c0), EC 1.1.1.1
   NAD + 2-Phenyl-1,3-propanediol monocarbamate <=> H+ + NADH + 3-Carbamoyl-2-phenylpropionaldehyde  (cytosol)
   Genes: PPDE01000009_1_109
   KEGG R08306; MetaNetX MNXR111858

16. 4-hydroxy-5-phenyltetrahydro-1,3-oxazin-2-one:NAD+ oxidoreductase (rxn11838_c0), EC 1.1.1.1
   NAD + 4-Hydroxy-5-phenyltetrahydro-1,3-oxazin-2-one <=> H+ + NADH + 5-Phenyl-1,3-oxazinane-2,4-dione  (cytosol)
   Genes: PPDE01000009_1_109
   KEGG R08310; MetaNetX MNXR111862

17. trans-3-Chloro-2-propene-1-ol:NAD+ oxidoreductase (rxn14054_c0), EC 1.1.1.1
   NAD + trans-3-Chloro-2-propene-1-ol <=> H+ + NADH + 3-Chloroallyl aldehyde  (cytosol)
   Genes: PPDE01000009_1_109
   KEGG R05233; MetaNetX MNXR109409

18. cis-3-Chloro-2-propene-1-ol:NAD+ oxidoreductase (rxn14089_c0), EC 1.1.1.1
   NAD + cis-3-Chloro-2-propene-1-ol <=> H+ + NADH + cis-3-Chloroallyl aldehyde  (cytosol)
   Genes: PPDE01000009_1_109
   KEGG R05234; MetaNetX MNXR109410